Cysteine and methionine metabolism in Ligilactobacillus equi DSM 15833 = JCM 10991
Subsystem of Lactobacillus equi DSM 15833 = JCM 10991 (Tjmoutinho/Lactobacillus), a genome-scale metabolic model of Ligilactobacillus equi DSM 15833 = JCM 10991. It holds 14 reactions and 13 genes.
The model file names no subsystems; reactions are grouped by the subsystem or pathway that their identifiers have in BiGG, VMH, KEGG or MetaCyc, so a group may be only a fragment of its pathway.

reaction | equation | compartment | EC | gene rule | PMID
rxn01021_c: Methylthioadenosine methylthioribohydrolase | H2O + 5-Methylthioadenosine <=> Adenine + 5-Methylthio-D-ribose | cytosol | 3.2.2.16, 3.2.2.9 | 1423740_._3_._peg_._678 and 1423740_._3_._peg_._678 | -
rxn00143_c: S-Adenosyl-L-homocysteine homocysteinylribohydrolase | H2O + S-Adenosyl-homocysteine <=> Adenine + S-Ribosylhomocysteine | cytosol | 3.2.2.9 | 1423740_._3_._peg_._678 and 1423740_._3_._peg_._678 | -
rxn01303_c: Acetyl-CoA:L-homoserine O-acetyltransferase | Acetyl-CoA + L-Homoserine => CoA + O-Acetyl-L-homoserine | cytosol | 2.3.1.31 | 1423740_._3_._peg_._413 | -
rxn06078_c: O-acetyl-L-homoserine acetate-lyase (L-homocysteine forming) | H2S2O3 + O-Acetyl-L-homoserine + trdrd => Acetate + H+ + Sulfite + Homocysteine + trdox | cytosol | - | 1423740_._3_._peg_._1378 | -
rxn02302_c: O-Acetyl-L-homoserine succinate-lyase (adding cysteine) | L-Cysteine + O-Acetyl-L-homoserine <=> Acetate + H+ + Cystathionine | cytosol | 2.5.1.48 | 1423740_._3_._peg_._542 | -
rxn00452_c: S-Adenosyl-L-methionine:L-homocysteine S-methyltransferase | S-Adenosyl-L-methionine + Homocysteine => S-Adenosyl-homocysteine + L-Methionine + H+ | cytosol | 2.1.1.10 | 1423740_._3_._peg_._2349 | -
rxn00126_c: ATP:L-methionine S-adenosyltransferase | H2O + ATP + L-Methionine => Phosphate + PPi + S-Adenosyl-L-methionine + H+ | cytosol | 2.5.1.6 | 1423740_._3_._peg_._1050 | -
rxn00952_c: O-acetyl-L-homoserine:hydrogen sulfide S-(3-amino-3-carboxypropyl)transferase | H2S + O-Acetyl-L-homoserine => Acetate + Homocysteine | cytosol | 2.5.1.49, 4.2.99.10 | 1423740_._3_._peg_._1378 | -
rxn02228_c: 3-Mercaptolactate:NAD+ oxidoreductase | NAD + 3-Mercaptolactate <=> NADH + H+ + Mercaptopyruvate | cytosol | 1.1.1.27 | 1423740_._3_._peg_._168 or 1423740_._3_._peg_._744 | -
rxn01304_c: Succinyl-CoA:L-homoserine O-succinyltransferase | Succinyl-CoA + L-Homoserine => CoA + O-Succinyl-L-homoserine | cytosol | 2.3.1.46 | 1423740_._3_._peg_._1337 or 1423740_._3_._peg_._938 | -
rxn05957_c: O4-succinyl-L-homoserine:hydrogen sulfide S-(3-amino-3-carboxypropyl)transferase | H2S + O-Succinyl-L-homoserine => Succinate + Homocysteine | cytosol | 2.5.1.-, 2.5.1.48 | 1423740_._3_._peg_._1378 | -
rxn00740_c: O-Succinyl-L-homoserine succinate-lyase (deaminating; 2-oxobutanoate-forming) | H2O + O-Succinyl-L-homoserine => NH3 + Succinate + H+ + 2-Oxobutyrate | cytosol | 2.5.1.48, 4.3.1.- | 1423740_._3_._peg_._542 | -
rxn00649_c: O3-acetyl-L-serine:hydrogen-sulfide 2-amino-2-carboxyethyltransferase | H2S + O-Acetyl-L-serine => Acetate + L-Cysteine | cytosol | 2.5.1.47, 2.5.1.65 | 1423740_._3_._peg_._1338 or 1423740_._3_._peg_._808 | -
rxn00566_c: L-Cysteine hydrogen-sulfide-lyase (deaminating; pyruvate-forming) | H2O + L-Cysteine => NH3 + Pyruvate + H+ + H2S | cytosol | 4.1.99.1, 4.4.1.1, 4.4.1.28 | 1423740_._3_._peg_._541 | -